One subsystem of 1653434.0 (lanl/friendlyNets), a genome-scale metabolic model of Sellimonas intestinalis: 21 reactions and 18 genes.
The model file names no subsystems; reactions are grouped by the subsystem or pathway that their identifiers have in BiGG, VMH, KEGG or MetaCyc, so a group may be only a fragment of its pathway.

reaction | equation | compartment | EC | gene rule | PMID
ATP:shikimate 3-phosphotransferase | Shikimate + ATP → 3-phosphoshikimate + ADP + H+ | cytosol | 2.7.1.71 | UOX62895.1 or UOX61585.1 | -
Phosphoenolpyruvate:3-phosphoshikimate 5-O-(1-carboxyvinyl)-transferase | Phosphoenolpyruvate + 3-phosphoshikimate ⇌ Phosphate + 5-O--1-Carboxyvinyl-3-phosphoshikimate | cytosol | 2.5.1.19 | UOX62219.1 | -
5-O-(1-Carboxyvinyl)-3-phosphoshikimate phosphate-lyase (chorismate-forming) | 5-O--1-Carboxyvinyl-3-phosphoshikimate → Phosphate + Chorismate | cytosol | 4.2.3.5 | UOX61601.1 | -
Chorismate pyruvatemutase | Chorismate → Prephenate | cytosol | 5.4.99.5 | UOX61626.1 or UOX61626.1 or UOX61585.1 | -
Prephenate:NAD+ oxidoreductase(decarboxylating) | Prephenate + NAD → p-hydroxyphenylpyruvate + NADH + CO2 | cytosol | 1.3.1.12 | UOX62218.1 or UOX62219.1 | -
Prephenate:NADP+ oxidoreductase(decarboxylating) | NADP + Prephenate → NADPH + CO2 + p-hydroxyphenylpyruvate | cytosol | 1.3.1.13 | UOX62218.1 | -
prephenate hydro-lyase (decarboxylating; phenylpyruvate-forming) | H+ + Prephenate → Phenylpyruvate + H2O + CO2 | cytosol | 4.2.1.51, 4.2.1.91 | UOX61626.1 or UOX61626.1 or UOX61585.1 | -
Chorismate pyruvate-lyase (amino-accepting) | L-Glutamine + Chorismate → Pyruvate + L-Glutamate + H+ + Anthranilate | cytosol | 4.1.3.27 | - | -
N-(5-Phospho-D-ribosyl)anthranilate:pyrophosphate phosphoribosyl-transferase | Anthranilate + PRPP → PPi + H+ + N-5-phosphoribosyl-anthranilate | cytosol | 2.4.2.18 | UOX61239.1 | -
N-(5-Phospho-beta-D-ribosyl)anthranilate ketol-isomerase | N-5-phosphoribosyl-anthranilate ⇌ 1-(2-carboxyphenylamino)-1-deoxyribulose 5-phosphate | cytosol | 5.3.1.24 | UOX61241.1 | -
1-(2-Carboxyphenylamino)-1-deoxy-D-ribulose-5-phosphate carboxy-lyase(cyclizing) | H+ + 1-(2-carboxyphenylamino)-1-deoxyribulose 5-phosphate → H2O + CO2 + Indoleglycerol phosphate | cytosol | 4.1.1.48 | UOX61240.1 | -
(1S,2R)-1-C-(indol-3-yl)glycerol 3-phosphate D-glyceraldehyde-3-phosphate-lyase | Indoleglycerol phosphate ⇌ Glyceraldehyde3-phosphate + indol | cytosol | 4.1.2.8, 4.2.1.20 | UOX61242.1 and (UOX62648.1 or UOX61243.1) | -
L-serine hydro-lyase (adding indole; L-tryptophan-forming) | L-Serine + indol → L-Tryptophan + H2O | cytosol | 4.2.1.122, 4.2.1.20 | UOX61242.1 and (UOX62648.1 or UOX61243.1) | -
Shikimate:NADP+ 3-oxidoreductase | NADP + Shikimate ⇌ 3-Dehydroshikimate + NADPH + H+ | cytosol | 1.1.1.25, 1.1.1.282 | UOX61584.1 | -
shikimate:NAD+ 3-oxidoreductase | NAD + Shikimate ⇌ NADH + H+ + 3-Dehydroshikimate | cytosol | 1.1.1.-, 1.1.1.282 | UOX61584.1 | -
L-quinate:NAD+ 3-oxidoreductase | Quinate + NAD ⇌ NADH + H+ + 5-Dehydroquinate | cytosol | 1.1.1.24, 1.1.1.282 | UOX61584.1 | -
3-Dehydroquinate hydro-lyase | 5-Dehydroquinate → H2O + 3-Dehydroshikimate | cytosol | 4.2.1.10 | UOX61655.1 | -
L-quinate:NADP+ 3-oxidoreductase | NADP + Quinate ⇌ NADPH + H+ + 5-Dehydroquinate | cytosol | 1.1.1.282 | UOX61584.1 | -
Phosphoenolpyruvate:D-erythrose-4-phosphate C-(1-carboxyvinyl)transferase (phosphate hydrolysing, 2-carboxy-2-oxoethyl-forming) | H2O + Phosphoenolpyruvate + D-Erythrose4-phosphate → Phosphate + DAHP | cytosol | 2.5.1.54, 4.1.2.15 | UOX62149.1 and UOX61611.1 | -
2-Dehydro-3-deoxy-D-arabino-heptonate 7-phosphate phosphate-lyase (cyclyzing) | DAHP → 5-Dehydroquinate + Phosphate | cytosol | 4.2.3.4 | UOX61612.1 | -
2-amino-3,7-dideoxy-D-threo-hept-6-ulosonate synthase | 6-deoxy-5-ketofructose 1-phosphate + L-Aspartate4-semialdehyde ⇌ Hydroxypyruvaldehyde phosphate + 2-Amino-3,7-dideoxy-D-threo-hept-6-ulosonic acid | cytosol | 2.2.1.-, 2.2.1.10, 4.1.2.- | UOX61340.1 | -

Subsystem: Phenylalanine, tyrosine and tryptophan biosynthesis